One subsystem of acetateaerobicNH4 (SBRG/MetPath), a genome-scale metabolic model of Escherichia coli str. K-12 substr. MG1655: 71 reactions and 56 genes.

reaction | equation | compartment | EC | gene rule | PMID
Enterobacterial common antigen transferase (flippase, cytoplasm to periplasm) | Undecaprenyl-diphospho N-acetylglucosamine-N-acetylmannosaminuronate-N-acetamido-4,6-dideoxy-D-galactose [cytosol] -> Undecaprenyl-diphospho N-acetylglucosamine-N-acetylmannosaminuronate-N-acetamido-4,6-dideoxy-D-galactose [periplasm] | several | - | wzxE [b3792] | -
Enterobacterial common antigen polymerase (periplasm) | 2 Undecaprenyl-diphospho N-acetylglucosamine-N-acetylmannosaminuronate-N-acetamido-4,6-dideoxy-D-galactose -> (enterobacterial common antigen)x2 undecaprenyl-diphosphate + H+ + Undecaprenyl diphosphate | periplasm | - | wzyE [b3793] and wzzE [b3785] | -
Enterobacterial common antigen polymerase (periplasm) | (enterobacterial common antigen)x2 undecaprenyl-diphosphate + Undecaprenyl-diphospho N-acetylglucosamine-N-acetylmannosaminuronate-N-acetamido-4,6-dideoxy-D-galactose -> (enterobacterial common antigen)x3 undecaprenyl-diphosphate + H+ + Undecaprenyl diphosphate | periplasm | - | wzyE [b3793] and wzzE [b3785] | -
Enterobacterial common antigen polymerase (periplasm) | (enterobacterial common antigen)x3 undecaprenyl-diphosphate + Undecaprenyl-diphospho N-acetylglucosamine-N-acetylmannosaminuronate-N-acetamido-4,6-dideoxy-D-galactose -> (enterobacterial common antigen)x4 undecaprenyl-diphosphate + H+ + Undecaprenyl diphosphate | periplasm | - | wzyE [b3793] and wzzE [b3785] | -
Enterobacterial common antigen (x4) O-antigen ligase (periplasm) | Core oligosaccharide lipid A + (enterobacterial common antigen)x4 undecaprenyl-diphosphate -> (enterobacterial common antigen)x4 core oligosaccharide lipid A + H+ + Undecaprenyl diphosphate | periplasm | - | waaL [b3622] | -
Enterobacterial common antigen (x4) core oligosaccharide lipid A transport via ABC system (periplasm to extracellular) | ATP [cytosol] + H2O [cytosol] + (enterobacterial common antigen)x4 core oligosaccharide lipid A [periplasm] -> ADP [cytosol] + H+ [cytosol] + Phosphate [cytosol] + (enterobacterial common antigen)x4 core oligosaccharide lipid A [extracellular space] | several | - | lptA [b3200] and lptB [b3201] and lptC [b3199] and lptF [b4261] and lptG [b4262] | -
Lipid A core kinase (periplasm) | Core oligosaccharide lipid A + Undecaprenyl diphosphate -> Core oligosaccharide lipid A diphosphate + Undecaprenyl phosphate | periplasm | - | lpxT [b2174] | -
Core oligosaccharide lipid A diphosphate transport via ABC system (periplasm to extracellular) | ATP [cytosol] + H2O [cytosol] + Core oligosaccharide lipid A diphosphate [periplasm] -> ADP [cytosol] + H+ [cytosol] + Phosphate [cytosol] + Core oligosaccharide lipid A diphosphate [extracellular space] | several | - | lptA [b3200] and lptB [b3201] and lptC [b3199] and lptF [b4261] and lptG [b4262] | -
Undecaprenyl phosphate transport (cytoplasm to periplasm) | Undecaprenyl phosphate [periplasm] -> Undecaprenyl phosphate [cytosol] | several | - | - | -
Undecaprenyl phosphate-L-Ara4FN transferase | Undecaprenyl phosphate + Uridine 5''-diphospho-{beta}-4-deoxy-4-formamido-L-arabinose -> Undecaprenyl phosphate-4-amino-4-formyl-L-arabinose + UDP | cytosol | - | arnC [b2254] | -
Undecaprenyl phosphate-L-Ara4FN formylase | H2O + Undecaprenyl phosphate-4-amino-4-formyl-L-arabinose -> Formate + Undecaprenyl phosphate-4-amino-4-deoxy-L-arabinose | cytosol | - | arnD [b2256] | -
Transport (cytoplasm to periplasm) | Undecaprenyl phosphate-4-amino-4-deoxy-L-arabinose [cytosol] -> Undecaprenyl phosphate-4-amino-4-deoxy-L-arabinose [periplasm] | several | - | arnE [b4544] and arnF [b2258] | -
4-amino-4-deoxy-L-arabinotransferase (LPS lipid A modification, periplasmic face of membrane)) | Core oligosaccharide lipid A + Undecaprenyl phosphate-4-amino-4-deoxy-L-arabinose -> 4-Amino-4-deoxy-L-arabinose modified core oligosaccharide lipid A + Undecaprenyl phosphate | periplasm | - | arnT [b2257] | -
Arabinose modified core oligosaccharide lipid A transport via ABC system (periplasm to extracellular) | ATP [cytosol] + H2O [cytosol] + 4-Amino-4-deoxy-L-arabinose modified core oligosaccharide lipid A [periplasm] -> ADP [cytosol] + H+ [cytosol] + Phosphate [cytosol] + 4-Amino-4-deoxy-L-arabinose modified core oligosaccharide lipid A [extracellular space] | several | - | lptA [b3200] and lptB [b3201] and lptC [b3199] and lptF [b4261] and lptG [b4262] | -
KDO(2)-lipid IV A transport via ABC system (periplasm to extracellular) | ATP [cytosol] + H2O [cytosol] + KDO(2)-lipid IV(A) [periplasm] -> ADP [cytosol] + H+ [cytosol] + Phosphate [cytosol] + KDO(2)-lipid IV(A) [extracellular space] | several | - | lptA [b3200] and lptB [b3201] and lptC [b3199] and lptF [b4261] and lptG [b4262] | -
3-deoxy -D-manno-octulosonic -acid 8-phosphate synthase | D-Arabinose 5-phosphate + H2O + Phosphoenolpyruvate -> 3-Deoxy-D-manno-octulosonate 8-phosphate + Phosphate | cytosol | 2.5.1.55 | kdsA [b1215] | -
3-deoxy-manno-octulosonate-8-phosphatase | H2O + 3-Deoxy-D-manno-octulosonate 8-phosphate -> 3-Deoxy-D-manno-2-octulosonate + Phosphate | cytosol | 3.1.3.45 | kdsC [b3198] | -
3-deoxy-manno-octulosonate cytidylyltransferase | CTP + 3-Deoxy-D-manno-2-octulosonate -> CMP-3-deoxy-D-manno-octulosonate + Diphosphate | cytosol | 2.7.7.38 | kdsB [b0918] | -
3-deoxy-D-manno-octulosonic acid transferase | CMP-3-deoxy-D-manno-octulosonate + 2,3,2'3'-Tetrakis(beta-hydroxymyristoyl)-D-glucosaminyl-1,6-beta-D-glucosamine 1,4'-bisphosphate -> CMP + H+ + KDO-lipid IV(A) | cytosol | 2.4.99.12 | waaA [b3633] | -
3-deoxy-D-manno-octulosonic acid transferase | CMP-3-deoxy-D-manno-octulosonate + KDO-lipid IV(A) -> CMP + H+ + KDO(2)-lipid IV(A) | cytosol | 2.4.99.13 | waaA [b3633] | -
Endotoxin Synthesis (lauroyl transferase) | Dodecanoyl-ACP (n-C12:0ACP) + KDO(2)-lipid IV(A) -> Acyl carrier protein + KDO(2)-lipid IV(A) with laurate | cytosol | 2.3.1.241 | lpxL [b1054] | -
UDP-N-acetylglucosamine acyltransferase | (R)-3-Hydroxytetradecanoyl-[acyl-carrier protein] + UDP-N-acetyl-D-glucosamine <-> Acyl carrier protein + UDP-3-O-(3-hydroxytetradecanoyl)-N-acetylglucosamine | cytosol | 2.3.1.129 | acpP [b1094] and lpxA [b0181] | -
UDP-3-O-acetylglucosamine deacetylase | H2O + UDP-3-O-(3-hydroxytetradecanoyl)-N-acetylglucosamine -> Acetate + UDP-3-O-(3-hydroxytetradecanoyl)-D-glucosamine | cytosol | 3.5.1.108 | lpxC [b0096] | -
UDP-3-O-(3-hydroxymyristoyl)glucosamine acyltransferase | (R)-3-Hydroxytetradecanoyl-[acyl-carrier protein] + UDP-3-O-(3-hydroxytetradecanoyl)-D-glucosamine -> Acyl carrier protein + H+ + UDP-2,3-bis(3-hydroxytetradecanoyl)glucosamine | cytosol | 2.3.1.191 | lpxD [b0179] | -
Lipid A disaccaride synthase | 2,3-Bis(3-hydroxytetradecanoyl)-beta-D-glucosaminyl 1-phosphate + UDP-2,3-bis(3-hydroxytetradecanoyl)glucosamine -> H+ + Lipid A Disaccharide + UDP | cytosol | 2.4.1.182 | lpxB [b0182] | -
Tetraacyldisaccharide 4'kinase | ATP + Lipid A Disaccharide -> ADP + H+ + 2,3,2'3'-Tetrakis(beta-hydroxymyristoyl)-D-glucosaminyl-1,6-beta-D-glucosamine 1,4'-bisphosphate | cytosol | 2.7.1.130 | lpxK [b0915] | -
UDP-sugar hydrolase | H2O + UDP-2,3-bis(3-hydroxytetradecanoyl)glucosamine -> 2 H+ + 2,3-Bis(3-hydroxytetradecanoyl)-beta-D-glucosaminyl 1-phosphate + UMP | cytosol | 3.6.1.54 | lpxH [b0524] | -
Endotoxin Synthesis (myristoyl transferase) | KDO(2)-lipid IV(A) with laurate + Myristoyl-ACP (n-C14:0ACP) -> Acyl carrier protein + KDO(2)-lipid (A) | cytosol | 2.3.1.243 | lpxM [b1855] | -
Heptosyltransferase I (LPS core synthesis) | ADP-L-glycero-D-manno-heptose + KDO(2)-lipid (A) -> ADP + H+ + Heptosyl-kdo2-lipidA | cytosol | 2.4 | waaC [b3621] | -
Heptosyltransferase II (LPS core synthesis) | ADP-L-glycero-D-manno-heptose + Heptosyl-kdo2-lipidA -> ADP + H+ + Heptosyl-heptosyl-kdo2-lipidA | cytosol | 2 | waaF [b3620] | -
LPS heptose kinase I (LPS core synthesis) | ATP + Heptosyl-heptosyl-kdo2-lipidA -> ADP + H+ + Phospho-heptosyl-heptosyl-kdo2-lipidA | cytosol | - | waaP [b3630] | -
Heptosyltransferase III (LPS core synthesis) | ADP-L-glycero-D-manno-heptose + Phospho-heptosyl-heptosyl-kdo2-lipidA -> ADP + H+ + Heptosyl-phospho-heptosyl-heptosyl-kdo2-lipidA | cytosol | - | waaQ [b3632] | -
LPS heptose kinase II (LPS core synthesis) | ATP + Heptosyl-phospho-heptosyl-heptosyl-kdo2-lipidA -> ADP + H+ + Phospho-heptosyl-phospho-heptosyl-heptosyl-kdo2-lipidA | cytosol | - | waaY [b3625] | -
3-deoxy-D-manno-octulosonic acid transferase III (LPS core biosynthesis) | CMP-3-deoxy-D-manno-octulosonate + Phospho-heptosyl-phospho-heptosyl-heptosyl-kdo2-lipidA -> CMP + H+ + Kdo-phospho-heptosyl-phospho-heptosyl-heptosyl-kdo2-lipidA | cytosol | - | waaZ [b3624] | -
Rhamnosyltransferase I (LPS core biosynthesis) | DTDP-L-rhamnose + Kdo-phospho-heptosyl-phospho-heptosyl-heptosyl-kdo2-lipidA -> DTDP + H+ + Inner core oligosaccharide lipid A (E coli) | cytosol | - | waaS [b3629] | -
Glucosyltransferase I (LPS core synthesis) | Inner core oligosaccharide lipid A (E coli) + UDPglucose -> Glucosyl-inner core oligosaccharide lipid A + H+ + UDP | cytosol | - | waaG [b3631] | -
Galactosyltransferase I (LPS core synthesis) | Glucosyl-inner core oligosaccharide lipid A + UDPglucose -> Galactosyl-glucosyl-inner core oligosaccharide lipid A + H+ + UDP | cytosol | - | waaB [b3628] | -
Glucosyltransferase II (LPS core synthesis) | Galactosyl-glucosyl-inner core oligosaccharide lipid A + UDPglucose -> Glucosyl-galactosyl-glucosyl-inner core oligosaccharide lipid A + H+ + UDP | cytosol | - | waaO [b3627] | -
Glucosyltransferase III (LPS core synthesis) | Glucosyl-galactosyl-glucosyl-inner core oligosaccharide lipid A + UDPglucose -> Glucosyl-glucosyl-galactosyl-glucosyl-inner core oligosaccharide lipid A + H+ + UDP | cytosol | - | waaJ [b3626] | -
Heptosyltransferase IV (LPS core synthesis) | ADP-L-glycero-D-manno-heptose + Glucosyl-glucosyl-galactosyl-glucosyl-inner core oligosaccharide lipid A -> ADP + Core oligosaccharide lipid A + H+ | cytosol | 2.4.1.56 | waaU [b3623] | -
Core oligosaccharide lipid A transport via ABC system (periplasm) | ATP [cytosol] + Core oligosaccharide lipid A [cytosol] + H2O [cytosol] -> ADP [cytosol] + H+ [cytosol] + Phosphate [cytosol] + Core oligosaccharide lipid A [periplasm] | several | - | msbA [b0914] | -
Core oligosaccharide lipid A transport via ABC system (periplasm to extracellular) | ATP [cytosol] + H2O [cytosol] + Core oligosaccharide lipid A [periplasm] -> ADP [cytosol] + H+ [cytosol] + Phosphate [cytosol] + Core oligosaccharide lipid A [extracellular space] | several | - | lptA [b3200] and lptB [b3201] and lptC [b3199] and lptF [b4261] and lptG [b4262] | -
Core oligosaccharide lipid A:hexadecanoate transferase (n-C16:0) (extracellular membrane) | Core oligosaccharide lipid A + H+ + Hexadecanoate (n-C16:0) -> H2O + Hepta-acylated core oligosaccharide lipid A (E. coli) | extracellular space | - | pagP [b0622] | -
O16 anitgen (x4) ligase (periplasm) | Core oligosaccharide lipid A + (O16 antigen)x4 undecaprenyl diphosphate -> H+ + (O16 antigen)x4 core oligosaccharide lipid A + Undecaprenyl diphosphate | periplasm | - | waaL [b3622] | -
O16 antigen (x4) core oligosaccharide lipid A transport via ABC system (periplasm to extracellular) | ATP [cytosol] + H2O [cytosol] + (O16 antigen)x4 core oligosaccharide lipid A [periplasm] -> ADP [cytosol] + H+ [cytosol] + Phosphate [cytosol] + (O16 antigen)x4 core oligosaccharide lipid A [extracellular space] | several | - | lptA [b3200] and lptB [b3201] and lptC [b3199] and lptF [b4261] and lptG [b4262] | -
Lipid A transport via ABC system (periplasm) | ATP [cytosol] + H2O [cytosol] + KDO(2)-lipid (A) [cytosol] -> ADP [cytosol] + H+ [cytosol] + Phosphate [cytosol] + KDO(2)-lipid (A) [periplasm] | several | - | msbA [b0914] | -
Lipid A transport via ABC system (periplasm to extracellular) | ATP [cytosol] + H2O [cytosol] + KDO(2)-lipid (A) [periplasm] -> ADP [cytosol] + H+ [cytosol] + Phosphate [cytosol] + KDO(2)-lipid (A) [extracellular space] | several | - | lptA [b3200] and lptB [b3201] and lptC [b3199] and lptF [b4261] and lptG [b4262] | -
Lipid A:hexadecanoate transferase (n-C16:0) (extracellular membrane) | H+ + Hexadecanoate (n-C16:0) + KDO(2)-lipid (A) -> H2O + Hepta-acylated KDO(2)-lipid (A) | extracellular space | - | pagP [b0622] | -
Phosphoethanolamine transferase (c-C16:1) | KDO(2)-lipid (A) + Phosphatidylethanolamine (dihexadec-9enoyl, n-C16:1) -> 1,2-Diacyl-sn-glycerol (dihexadec-9-enoyl, n-C16:1) + Phosphoethanolamine KDO(2)-lipid (A) | periplasm | - | eptB [b3546] | -
Phosphoethanolamine lipid A transport via ABC system (periplasm to extracellular) | ATP [cytosol] + H2O [cytosol] + Phosphoethanolamine KDO(2)-lipid (A) [periplasm] -> ADP [cytosol] + H+ [cytosol] + Phosphate [cytosol] + Phosphoethanolamine KDO(2)-lipid (A) [extracellular space] | several | - | lptA [b3200] and lptB [b3201] and lptC [b3199] and lptF [b4261] and lptG [b4262] | -
Phosphoethanolamine transferase (c-C16:1) | KDO(2)-lipid (A) + Phosphatidylethanolamine (dioctadec-11-enoyl, n-C18:1) -> 1,2-Diacyl-sn-glycerol (dioctadec-11-enoyl, n-C18:1) + Phosphoethanolamine KDO(2)-lipid (A) | periplasm | - | eptB [b3546] | -
Endotoxin Synthesis (palmitoleoyl ACP) | Cis-hexadec-9-enoyl-[acyl-carrier protein] (n-C16:1) + KDO(2)-lipid IV(A) -> Acyl carrier protein + KDO(2)-lipid IV(A) with palmitoleoyl | cytosol | - | lpxP [b2378] | -
Endotoxin Synthesis (myristoyl transferase) | KDO(2)-lipid IV(A) with palmitoleoyl + Myristoyl-ACP (n-C14:0ACP) -> Acyl carrier protein + Cold adapted KDO(2)-lipid (A) | cytosol | - | lpxM [b1855] | -
Lipid (cold) A transport via ABC system (periplasm) | ATP [cytosol] + H2O [cytosol] + Cold adapted KDO(2)-lipid (A) [cytosol] -> ADP [cytosol] + H+ [cytosol] + Phosphate [cytosol] + Cold adapted KDO(2)-lipid (A) [periplasm] | several | - | msbA [b0914] | -
Cold lipid A transport via ABC system (periplasm to extracellular) | ATP [cytosol] + H2O [cytosol] + Cold adapted KDO(2)-lipid (A) [periplasm] -> ADP [cytosol] + H+ [cytosol] + Phosphate [cytosol] + Cold adapted KDO(2)-lipid (A) [extracellular space] | several | - | lptA [b3200] and lptB [b3201] and lptC [b3199] and lptF [b4261] and lptG [b4262] | -
Rhamanosyl-N-acetylglucosamyl-undecaprenyl diphosphate O-acetyltransferase (LPS O16 antigen biosynthesis) | Acetyl-CoA + Rhamanosyl-N-acetylglucosamyl-undecaprenyl diphosphate -> O-acetyl-rhamanosyl-N-acetylglucosamyl-undecaprenyl diphosphate + Coenzyme A | cytosol | - | wbbJ [b2033] | -
Glucosyltransferase I (LPS O16 antigen biosynthesis) | O-acetyl-rhamanosyl-N-acetylglucosamyl-undecaprenyl diphosphate + UDPglucose -> Glucosyl-O-acetyl-rhamanosyl-N-acetylglucosamyl-undecaprenyl diphosphate + H+ + UDP | cytosol | - | wbbK [b2032] | -
Galactofuranosyltransferase (LPS O16 antigen biosynthesis) | Glucosyl-O-acetyl-rhamanosyl-N-acetylglucosamyl-undecaprenyl diphosphate + UDP-D-galacto-1,4-furanose -> Galactofuranosyl-glucosyl-O-acetyl-rhamanosyl-N-acetylglucosamyl-undecaprenyl diphosphate + H+ + UDP | cytosol | - | wbbI [b2034] | -
Glucosyltransferase II (LPS O16 antigen biosynthesis) | Galactofuranosyl-glucosyl-O-acetyl-rhamanosyl-N-acetylglucosamyl-undecaprenyl diphosphate + UDPglucose -> H+ + O16 antigen undecaprenyl diphosphate + UDP | cytosol | - | - | -
O16 antigen (flippase, cytoplasm to periplasm) | O16 antigen undecaprenyl diphosphate [cytosol] -> O16 antigen undecaprenyl diphosphate [periplasm] | several | - | rfbX [b2037] | -
O16 antigen polymerase (periplasm) | 2 O16 antigen undecaprenyl diphosphate -> H+ + (O16 antigen)x2 undecaprenyl diphosphate + Undecaprenyl diphosphate | periplasm | - | wbbH [b2035] and wzzB [b2027] | -
O16 antigen polymerase (periplasm) | (O16 antigen)x2 undecaprenyl diphosphate + O16 antigen undecaprenyl diphosphate -> H+ + (O16 antigen)x3 undecaprenyl diphosphate + Undecaprenyl diphosphate | periplasm | - | wbbH [b2035] and wzzB [b2027] | -
O16 antigen polymerase (periplasm) | (O16 antigen)x3 undecaprenyl diphosphate + O16 antigen undecaprenyl diphosphate -> H+ + (O16 antigen)x4 undecaprenyl diphosphate + Undecaprenyl diphosphate | periplasm | - | wbbH [b2035] and wzzB [b2027] | -
Sedoheptulose 7-phosphate isomerase | Sedoheptulose 7-phosphate -> D-Glycero-D-manno-heptose 7-phosphate | cytosol | 5.3.1.28 | gmhA [b0222] | -
D-glycero-D-manno-heptose 7-phosphate kinase | ATP + D-Glycero-D-manno-heptose 7-phosphate -> ADP + D-Glycero-D-manno-heptose 1,7-bisphosphate + H+ | cytosol | - | hldE [b3052] | -
D-glycero-D-manno-heptose 1,7-bisphosphate phosphatase | D-Glycero-D-manno-heptose 1,7-bisphosphate + H2O -> D-Glycero-D-manno-heptose 1-phosphate + Phosphate | cytosol | - | gmhB [b0200] | -
D-glycero-D-manno-hepose 1-phosphate adenyltransferase | ATP + D-Glycero-D-manno-heptose 1-phosphate + H+ -> ADP-D-glycero-D-manno-heptose + Diphosphate | cytosol | 2.7.7.70 | hldE [b3052] | -
ADP-D-glycero-D-manno-heptose epimerase | ADP-D-glycero-D-manno-heptose -> ADP-L-glycero-D-manno-heptose | cytosol | 5.1.3.20 | rfaD [b3619] | -
UDP-glucuronate C-4'' decarboxylase | Nicotinamide adenine dinucleotide + UDP-D-glucuronate -> CO2 + Nicotinamide adenine dinucleotide - reduced + UDP-4-keto-pyranose | cytosol | 1.1.1.305 | arnA [b2255] | -
UDP-4''-ketopentose:UDP-4-amino-4-deoxy-L-arabinose aminotransferase | L-Glutamate + UDP-4-keto-pyranose <-> 2-Oxoglutarate + Uridine 5''-diphospho-{beta}-4-deoxy-4-amino-L-arabinose | cytosol | 2.6.1.87 | arnB [b2253] | -
UDP-L-Ara4N formyltransferase | 10-Formyltetrahydrofolate + Uridine 5''-diphospho-{beta}-4-deoxy-4-amino-L-arabinose -> H+ + 5,6,7,8-Tetrahydrofolate + Uridine 5''-diphospho-{beta}-4-deoxy-4-formamido-L-arabinose | cytosol | 2.1.2.13 | arnA [b2255] | -

Genes: lptA, lptB, lptC, lptF, lptG, rfaD, lpxT, msbA, waaL, wzyE, wzzE, wzxE, lpxL, lpxM, lpxP, waaB, waaG, waaO, waaJ, hldE, gmhB, waaP, waaY, waaC, waaF, waaQ, waaU, kdsB, kdsC, kdsA, arnT, pagP, lpxB, waaA, waaZ, wbbH, wzzB, wbbJ, rfbX, wbbI, wbbK, eptB, waaS, gmhA, lpxK, lpxD, acpP, lpxA, arnA, arnB, lpxC, arnE, arnF, arnD, arnC, lpxH

Subsystem: Lipopolysaccharide Biosynthesis / Recycling